One subsystem of SRR22360819_bin.13 (ParkinsonLab/Chicken_microbiome), a genome-scale metabolic model of an organism or community that the file does not name: 3 reactions and 1 gene.

- 2-Oxoglutarate + L-Leucine <=> L-Glutamate + 4MOP in the cytosol. L-Leucine:2-oxoglutarate aminotransferase (EC 2.6.1.42), encoded by k141_38986_22221_21172.
- 2-Oxoglutarate + L-Valine <=> L-Glutamate + 3-Methyl-2-oxobutanoate in the cytosol. L-Valine:2-oxoglutarate aminotransferase (EC 2.6.1.42), encoded by k141_38986_22221_21172.
- 2-Oxoglutarate + L-Isoleucine <=> L-Glutamate + 3MOP in the cytosol. L-Isoleucine:2-oxoglutarate aminotransferase (EC 2.6.1.42), encoded by k141_38986_22221_21172.

Subsystem: L-isoleucine biosynthesis III